One subsystem of NT5076 (franciscozorrilla/melanie_screen_GEMs), a genome-scale metabolic model of an organism or community that the file does not name: 10 reactions and 8 genes.
The model file names no subsystems; reactions are grouped by the subsystem or pathway that their identifiers have in BiGG, VMH, KEGG or MetaCyc, so a group may be only a fragment of its pathway.

reaction | equation | compartment | EC | gene rule | PMID
Oxoglutarate dehydrogenase (dihydrolipoamide S-succinyltransferase) | CoA + S Succinyldihydrolipoamide -> Succinyl-CoA + Dihydrolipoamide | cytosol | 2.3.1.61 | - | -
Succinyl-CoA synthetase (ADP-forming) | ATP + CoA + Succinate <-> ADP + Phosphate + Succinyl-CoA | cytosol | 6.2.1.5 | - | -
Citrate synthase | Acetyl-CoA + H2O + Oxaloacetate -> Citrate + CoA + H+ | cytosol | 2.3.3.3 | NZ_AAXA02000015_1_775 | -
Aconitase | Citrate <-> Isocitrate | cytosol | 4.2.1.3 | NZ_AAXA02000015_1_601 | -
Aconitase (half-reaction B, Isocitrate hydro-lyase) | Cis-Aconitate + H2O <-> Isocitrate | cytosol | 4.2.1.3 | NZ_AAXA02000015_1_601 | -
Isocitrate dehydrogenase (NADP) | Isocitrate + NADP+ <-> 2-Oxoglutarate + CO2 + NADPH | cytosol | 1.1.1.42 | NZ_AAXA02000013_1_60 | -
2-Oxogluterate dehydrogenase | 2-Oxoglutarate + CoA + NAD+ -> CO2 + NADH + Succinyl-CoA | cytosol | 2.3.1.61 | NZ_AAXA02000014_1_369 | -
Aconitase (half-reaction A, Citrate hydro-lyase) | Citrate <-> Cis-Aconitate + H2O | cytosol | 4.2.1.3 | NZ_AAXA02000015_1_601 | -
Fumarase | Fumarate + H2O <-> L-Malate | cytosol | 4.2.1.2 | NZ_AAXA02000015_1_406 and NZ_AAXA02000015_1_407 | -
Succinate dehydrogenase | FADH2 + Fumarate -> FAD + Succinate | cytosol | 1.3.5.1 | NZ_AAXA02000008_1_51 and NZ_AAXA02000008_1_52 | -

Subsystem: Citric Acid Cycle